A KEGG organism pathway
Organism: Mannheimia haemolytica M42548 (Prokaryotes > Bacteria > other Gammaproteobacteria > Mannheimia)
Genes are placed on KEGG's reference pathway by orthology. The organism may not use every step.

Reaction sequence 1 (genes listed for only part of it):
1) D-Glucose 1-phosphate => UDP-glucose. UTP + D-Glucose 1-phosphate <=> Diphosphate + UDP-glucose (R00289, EC 2.7.7.9). Catalysed by UTP--glucose-1-phosphate uridylyltransferase: galU (MHH_c19140).
2) UDP-glucose => Amylose. Reaction R00292. No gene is listed for this step.
3) From the substrate of step 1: D-Glucose 1-phosphate => ADP-glucose. ATP + D-Glucose 1-phosphate <=> Diphosphate + ADP-glucose (R00948, EC 2.7.7.27). Catalysed by glucose-1-phosphate adenylyltransferase: glgC (MHH_c16290).
4) ADP-glucose => Amylose. ADP-glucose + Amylose <=> ADP + Amylose (R02421, EC 2.4.1.21). Catalysed by starch synthase: glgA (MHH_c16300).
5) Amylose <=> Starch (R02110, EC 2.4.1.18). Catalysed by 1,4-alpha-glucan branching enzyme: glgB (MHH_c16270).

Further reactions:
* Starch => D-Glucose 1-phosphate. Starch + Orthophosphate <=> Amylose + D-Glucose 1-phosphate (R02111, EC 2.4.1.1). Catalysed by glycogen phosphorylase: malP (MHH_c27930); 4-alpha-glucanotransferase: malQ1 (MHH_c12420), malQ2 (MHH_c27940); glycogen debranching enzyme: glgX (MHH_c16280).
* D-Glucose 6-phosphate <=> D-Fructose 6-phosphate (R00771, EC 5.3.1.9). Catalysed by glucose-6-phosphate isomerase: pgi (MHH_c26850).
* alpha,alpha-Trehalose => alpha,alpha'-Trehalose 6-phosphate. alpha,alpha-Trehalose + Protein N(pi)-phospho-L-histidine <=> alpha,alpha'-Trehalose 6-phosphate + Protein histidine (R02780, EC 2.7.1.201). Catalysed by sugar PTS system EIIA component: crr (MHH_c09600).
* Cellobiose => 6-Phospho-beta-D-glucosyl-(1,4)-D-glucose. Protein N(pi)-phospho-L-histidine + Cellobiose <=> Protein histidine + 6-Phospho-beta-D-glucosyl-(1,4)-D-glucose (R11172, EC 2.7.1.205). Catalysed by cellobiose PTS system EIIC component: ywbA (MHH_c07940).
* Starch <=> Dextrin + Maltose (R02112, EC 3.2.1.1). Catalysed by alpha-amylase: malS (MHH_c27910).
* Maltose => Maltose 6'-phosphate. Protein N(pi)-phospho-L-histidine + Maltose <=> Protein histidine + Maltose 6'-phosphate (R04111, EC 2.7.1.208). Catalysed by sugar PTS system EIIA component: crr.
* Maltose => D-Glucose + Amylose. Amylose + n D-Glucose <=> n Maltose (R05196, EC 2.4.1.25). Catalysed by 4-alpha-glucanotransferase: malQ1, malQ2.
* Maltodextrin => Maltose. Maltodextrin + H2O <=> Maltose (R11262, EC 3.2.1.1). Catalysed by alpha-amylase: malS.
* Sucrose => D-Glucose + D-Fructose. Sucrose + H2O <=> D-Fructose + D-Glucose (R00801, EC 3.2.1.26). Catalysed by beta-fructofuranosidase: sacA (MHH_c09630).
* D-Fructose => D-Fructose 6-phosphate. ATP + D-Fructose <=> ADP + D-Fructose 6-phosphate (R00760, EC 2.7.1.4). Catalysed by fructokinase: scrK (MHH_c09620).
* Sucrose => Sucrose 6-phosphate. Sucrose + Protein N(pi)-phospho-L-histidine <=> Sucrose 6-phosphate + Protein histidine (R00811, EC 2.7.1.211). Catalysed by sucrose PTS system EIIBCA or EIIBC component: scrA (MHH_c09550).
* Sucrose 6-phosphate => D-Fructose + D-Glucose 6-phosphate. Sucrose 6-phosphate + H2O <=> D-Fructose + D-Glucose 6-phosphate (R03921, EC 3.2.1.26). Catalysed by beta-fructofuranosidase: sacA.

The pathway described above: Starch and sucrose metabolism - Mannheimia haemolytica M42548
KEGG pathway mhx00500
Class: Metabolism > Carbohydrate metabolism

Modules complete in this genome:
* Glycogen biosynthesis, glucose-1P => glycogen/starch (M00854)
